Diacylglycerol O-acyltransferase (Diacylglycerol O-acyltransferase 1, DGAT1, UniProt O75907) (part 79 of 91)

Organism: Homo sapiens

Reactions catalysed:
DG(a-25:0/i-20:0/0:0) + Isooctadecanoyl-CoA => TG(a-25:0/i-20:0/i-18:0) + Coenzyme A
DG(a-25:0/i-20:0/0:0) + Isononadecanoyl-CoA => TG(a-25:0/i-20:0/i-19:0) + Coenzyme A
DG(a-25:0/i-20:0/0:0) + Isoeicosanoyl-CoA => TG(a-25:0/i-20:0/i-20:0) + Coenzyme A
DG(a-25:0/i-20:0/0:0) + Isoheneicosanoyl-CoA => TG(a-25:0/i-20:0/i-21:0) + Coenzyme A
DG(a-25:0/i-20:0/0:0) + Isodocosanoyl-CoA => TG(a-25:0/i-20:0/i-22:0) + Coenzyme A
DG(a-25:0/i-20:0/0:0) + Isotetracosanoyl-CoA => TG(a-25:0/i-20:0/i-24:0) + Coenzyme A
DG(a-25:0/i-21:0/0:0) + Decanoyl-CoA => TG(a-25:0/i-21:0/10:0) + Coenzyme A
DG(a-25:0/i-21:0/0:0) + Lauroyl-CoA => TG(a-25:0/i-21:0/12:0) + Coenzyme A
DG(a-25:0/i-21:0/0:0) + Tridecanoyl-CoA => TG(a-25:0/i-21:0/13:0) + Coenzyme A
DG(a-25:0/i-21:0/0:0) + Tetradecanoyl-CoA  => TG(a-25:0/i-21:0/14:0) + Coenzyme A
DG(a-25:0/i-21:0/0:0) + Pentadecanoyl-CoA => TG(a-25:0/i-21:0/15:0) + Coenzyme A
DG(a-25:0/i-21:0/0:0) + Palmityl-CoA => TG(a-25:0/i-21:0/16:0) + Coenzyme A
DG(a-25:0/i-21:0/0:0) + Heptadecanoyl-CoA => TG(a-25:0/i-21:0/17:0) + Coenzyme A
DG(a-25:0/i-21:0/0:0) + Stearoyl-CoA => TG(a-25:0/i-21:0/18:0) + Coenzyme A
DG(a-25:0/i-21:0/0:0) + Nonadecanoyl-CoA => TG(a-25:0/i-21:0/19:0) + Coenzyme A
DG(a-25:0/i-21:0/0:0) + Eicosanoyl-CoA => TG(a-25:0/i-21:0/20:0) + Coenzyme A
DG(a-25:0/i-21:0/0:0) + Heneicosanoyl-CoA => TG(a-25:0/i-21:0/21:0) + Coenzyme A
DG(a-25:0/i-21:0/0:0) + Docosanoyl-CoA => TG(a-25:0/i-21:0/22:0) + Coenzyme A
DG(a-25:0/i-21:0/0:0) + Octanoyl-CoA => TG(a-25:0/i-21:0/8:0) + Coenzyme A
DG(a-25:0/i-21:0/0:0) + Anteisotridecanoyl-CoA => TG(a-25:0/i-21:0/a-13:0) + Coenzyme A
DG(a-25:0/i-21:0/0:0) + Anteisopentadecanoyl-CoA => TG(a-25:0/i-21:0/a-15:0) + Coenzyme A
DG(a-25:0/i-21:0/0:0) + Anteisoheptadecanoyl-CoA => TG(a-25:0/i-21:0/a-17:0) + Coenzyme A
DG(a-25:0/i-21:0/0:0) + Anteisoheneicosanoyl-CoA => TG(a-25:0/i-21:0/a-21:0) + Coenzyme A
DG(a-25:0/i-21:0/0:0) + Isododecanoyl-CoA => TG(a-25:0/i-21:0/i-12:0) + Coenzyme A
DG(a-25:0/i-21:0/0:0) + Isotridecanoyl-CoA => TG(a-25:0/i-21:0/i-13:0) + Coenzyme A
DG(a-25:0/i-21:0/0:0) + Isotetradecanoyl-CoA => TG(a-25:0/i-21:0/i-14:0) + Coenzyme A
DG(a-25:0/i-21:0/0:0) + Isopentadecanoyl-CoA => TG(a-25:0/i-21:0/i-15:0) + Coenzyme A
DG(a-25:0/i-21:0/0:0) + Isohexadecanoyl-CoA => TG(a-25:0/i-21:0/i-16:0) + Coenzyme A
DG(a-25:0/i-21:0/0:0) + Isoheptadecanoyl-CoA => TG(a-25:0/i-21:0/i-17:0) + Coenzyme A
DG(a-25:0/i-21:0/0:0) + Isooctadecanoyl-CoA => TG(a-25:0/i-21:0/i-18:0) + Coenzyme A
DG(a-25:0/i-21:0/0:0) + Isononadecanoyl-CoA => TG(a-25:0/i-21:0/i-19:0) + Coenzyme A
DG(a-25:0/i-21:0/0:0) + Isoeicosanoyl-CoA => TG(a-25:0/i-21:0/i-20:0) + Coenzyme A
DG(a-25:0/i-21:0/0:0) + Isoheneicosanoyl-CoA => TG(a-25:0/i-21:0/i-21:0) + Coenzyme A
DG(a-25:0/i-21:0/0:0) + Isodocosanoyl-CoA => TG(a-25:0/i-21:0/i-22:0) + Coenzyme A
DG(a-25:0/i-21:0/0:0) + Isotetracosanoyl-CoA => TG(a-25:0/i-21:0/i-24:0) + Coenzyme A
DG(a-25:0/i-22:0/0:0) + Decanoyl-CoA => TG(a-25:0/i-22:0/10:0) + Coenzyme A
DG(a-25:0/i-22:0/0:0) + Lauroyl-CoA => TG(a-25:0/i-22:0/12:0) + Coenzyme A
DG(a-25:0/i-22:0/0:0) + Tridecanoyl-CoA => TG(a-25:0/i-22:0/13:0) + Coenzyme A
DG(a-25:0/i-22:0/0:0) + Tetradecanoyl-CoA  => TG(a-25:0/i-22:0/14:0) + Coenzyme A
DG(a-25:0/i-22:0/0:0) + Pentadecanoyl-CoA => TG(a-25:0/i-22:0/15:0) + Coenzyme A
DG(a-25:0/i-22:0/0:0) + Palmityl-CoA => TG(a-25:0/i-22:0/16:0) + Coenzyme A
DG(a-25:0/i-22:0/0:0) + Heptadecanoyl-CoA => TG(a-25:0/i-22:0/17:0) + Coenzyme A
DG(a-25:0/i-22:0/0:0) + Stearoyl-CoA => TG(a-25:0/i-22:0/18:0) + Coenzyme A
DG(a-25:0/i-22:0/0:0) + Nonadecanoyl-CoA => TG(a-25:0/i-22:0/19:0) + Coenzyme A
DG(a-25:0/i-22:0/0:0) + Eicosanoyl-CoA => TG(a-25:0/i-22:0/20:0) + Coenzyme A
DG(a-25:0/i-22:0/0:0) + Heneicosanoyl-CoA => TG(a-25:0/i-22:0/21:0) + Coenzyme A
DG(a-25:0/i-22:0/0:0) + Docosanoyl-CoA => TG(a-25:0/i-22:0/22:0) + Coenzyme A
DG(a-25:0/i-22:0/0:0) + Octanoyl-CoA => TG(a-25:0/i-22:0/8:0) + Coenzyme A
DG(a-25:0/i-22:0/0:0) + Anteisotridecanoyl-CoA => TG(a-25:0/i-22:0/a-13:0) + Coenzyme A
DG(a-25:0/i-22:0/0:0) + Anteisopentadecanoyl-CoA => TG(a-25:0/i-22:0/a-15:0) + Coenzyme A
DG(a-25:0/i-22:0/0:0) + Anteisoheptadecanoyl-CoA => TG(a-25:0/i-22:0/a-17:0) + Coenzyme A
DG(a-25:0/i-22:0/0:0) + Anteisoheneicosanoyl-CoA => TG(a-25:0/i-22:0/a-21:0) + Coenzyme A
DG(a-25:0/i-22:0/0:0) + Isododecanoyl-CoA => TG(a-25:0/i-22:0/i-12:0) + Coenzyme A
DG(a-25:0/i-22:0/0:0) + Isotridecanoyl-CoA => TG(a-25:0/i-22:0/i-13:0) + Coenzyme A
DG(a-25:0/i-22:0/0:0) + Isotetradecanoyl-CoA => TG(a-25:0/i-22:0/i-14:0) + Coenzyme A
DG(a-25:0/i-22:0/0:0) + Isopentadecanoyl-CoA => TG(a-25:0/i-22:0/i-15:0) + Coenzyme A
DG(a-25:0/i-22:0/0:0) + Isohexadecanoyl-CoA => TG(a-25:0/i-22:0/i-16:0) + Coenzyme A
DG(a-25:0/i-22:0/0:0) + Isoheptadecanoyl-CoA => TG(a-25:0/i-22:0/i-17:0) + Coenzyme A
DG(a-25:0/i-22:0/0:0) + Isooctadecanoyl-CoA => TG(a-25:0/i-22:0/i-18:0) + Coenzyme A
DG(a-25:0/i-22:0/0:0) + Isononadecanoyl-CoA => TG(a-25:0/i-22:0/i-19:0) + Coenzyme A
DG(a-25:0/i-22:0/0:0) + Isoeicosanoyl-CoA => TG(a-25:0/i-22:0/i-20:0) + Coenzyme A
DG(a-25:0/i-22:0/0:0) + Isoheneicosanoyl-CoA => TG(a-25:0/i-22:0/i-21:0) + Coenzyme A
DG(a-25:0/i-22:0/0:0) + Isodocosanoyl-CoA => TG(a-25:0/i-22:0/i-22:0) + Coenzyme A
DG(a-25:0/i-22:0/0:0) + Isotetracosanoyl-CoA => TG(a-25:0/i-22:0/i-24:0) + Coenzyme A
DG(a-25:0/i-24:0/0:0) + Decanoyl-CoA => TG(a-25:0/i-24:0/10:0) + Coenzyme A
DG(a-25:0/i-24:0/0:0) + Lauroyl-CoA => TG(a-25:0/i-24:0/12:0) + Coenzyme A
DG(a-25:0/i-24:0/0:0) + Tridecanoyl-CoA => TG(a-25:0/i-24:0/13:0) + Coenzyme A
DG(a-25:0/i-24:0/0:0) + Tetradecanoyl-CoA  => TG(a-25:0/i-24:0/14:0) + Coenzyme A
DG(a-25:0/i-24:0/0:0) + Pentadecanoyl-CoA => TG(a-25:0/i-24:0/15:0) + Coenzyme A
DG(a-25:0/i-24:0/0:0) + Palmityl-CoA => TG(a-25:0/i-24:0/16:0) + Coenzyme A
DG(a-25:0/i-24:0/0:0) + Heptadecanoyl-CoA => TG(a-25:0/i-24:0/17:0) + Coenzyme A
DG(a-25:0/i-24:0/0:0) + Stearoyl-CoA => TG(a-25:0/i-24:0/18:0) + Coenzyme A
DG(a-25:0/i-24:0/0:0) + Nonadecanoyl-CoA => TG(a-25:0/i-24:0/19:0) + Coenzyme A
DG(a-25:0/i-24:0/0:0) + Eicosanoyl-CoA => TG(a-25:0/i-24:0/20:0) + Coenzyme A
DG(a-25:0/i-24:0/0:0) + Heneicosanoyl-CoA => TG(a-25:0/i-24:0/21:0) + Coenzyme A
DG(a-25:0/i-24:0/0:0) + Docosanoyl-CoA => TG(a-25:0/i-24:0/22:0) + Coenzyme A
DG(a-25:0/i-24:0/0:0) + Octanoyl-CoA => TG(a-25:0/i-24:0/8:0) + Coenzyme A
DG(a-25:0/i-24:0/0:0) + Anteisotridecanoyl-CoA => TG(a-25:0/i-24:0/a-13:0) + Coenzyme A
DG(a-25:0/i-24:0/0:0) + Anteisopentadecanoyl-CoA => TG(a-25:0/i-24:0/a-15:0) + Coenzyme A
DG(a-25:0/i-24:0/0:0) + Anteisoheptadecanoyl-CoA => TG(a-25:0/i-24:0/a-17:0) + Coenzyme A
DG(a-25:0/i-24:0/0:0) + Anteisoheneicosanoyl-CoA => TG(a-25:0/i-24:0/a-21:0) + Coenzyme A
DG(a-25:0/i-24:0/0:0) + Isododecanoyl-CoA => TG(a-25:0/i-24:0/i-12:0) + Coenzyme A
DG(a-25:0/i-24:0/0:0) + Isotridecanoyl-CoA => TG(a-25:0/i-24:0/i-13:0) + Coenzyme A
DG(a-25:0/i-24:0/0:0) + Isotetradecanoyl-CoA => TG(a-25:0/i-24:0/i-14:0) + Coenzyme A
DG(a-25:0/i-24:0/0:0) + Isopentadecanoyl-CoA => TG(a-25:0/i-24:0/i-15:0) + Coenzyme A
DG(a-25:0/i-24:0/0:0) + Isohexadecanoyl-CoA => TG(a-25:0/i-24:0/i-16:0) + Coenzyme A
DG(a-25:0/i-24:0/0:0) + Isoheptadecanoyl-CoA => TG(a-25:0/i-24:0/i-17:0) + Coenzyme A
DG(a-25:0/i-24:0/0:0) + Isooctadecanoyl-CoA => TG(a-25:0/i-24:0/i-18:0) + Coenzyme A
DG(a-25:0/i-24:0/0:0) + Isononadecanoyl-CoA => TG(a-25:0/i-24:0/i-19:0) + Coenzyme A
DG(a-25:0/i-24:0/0:0) + Isoeicosanoyl-CoA => TG(a-25:0/i-24:0/i-20:0) + Coenzyme A
DG(a-25:0/i-24:0/0:0) + Isoheneicosanoyl-CoA => TG(a-25:0/i-24:0/i-21:0) + Coenzyme A
DG(a-25:0/i-24:0/0:0) + Isodocosanoyl-CoA => TG(a-25:0/i-24:0/i-22:0) + Coenzyme A
DG(a-25:0/i-24:0/0:0) + Isotetracosanoyl-CoA => TG(a-25:0/i-24:0/i-24:0) + Coenzyme A
DG(i-19:0/20:0/0:0) + Nonadecanoyl-CoA => TG(i-19:0/20:0/19:0) + Coenzyme A
DG(i-19:0/20:0/0:0) + Eicosanoyl-CoA => TG(i-19:0/20:0/20:0) + Coenzyme A
DG(i-19:0/20:0/0:0) + Heneicosanoyl-CoA => TG(i-19:0/20:0/21:0) + Coenzyme A
DG(i-19:0/20:0/0:0) + Docosanoyl-CoA => TG(i-19:0/20:0/22:0) + Coenzyme A
DG(i-19:0/20:0/0:0) + Anteisoheneicosanoyl-CoA => TG(i-19:0/20:0/a-21:0) + Coenzyme A
DG(i-19:0/20:0/0:0) + Anteisopentacosanoyl-CoA => TG(i-19:0/20:0/a-25:0) + Coenzyme A
DG(i-19:0/20:0/0:0) + Isoeicosanoyl-CoA => TG(i-19:0/20:0/i-20:0) + Coenzyme A
DG(i-19:0/20:0/0:0) + Isoheneicosanoyl-CoA => TG(i-19:0/20:0/i-21:0) + Coenzyme A
DG(i-19:0/20:0/0:0) + Isodocosanoyl-CoA => TG(i-19:0/20:0/i-22:0) + Coenzyme A
DG(i-19:0/20:0/0:0) + Isotetracosanoyl-CoA => TG(i-19:0/20:0/i-24:0) + Coenzyme A
DG(i-19:0/21:0/0:0) + Decanoyl-CoA => TG(i-19:0/21:0/10:0) + Coenzyme A
DG(i-19:0/21:0/0:0) + Lauroyl-CoA => TG(i-19:0/21:0/12:0) + Coenzyme A
DG(i-19:0/21:0/0:0) + Tridecanoyl-CoA => TG(i-19:0/21:0/13:0) + Coenzyme A
DG(i-19:0/21:0/0:0) + Tetradecanoyl-CoA  => TG(i-19:0/21:0/14:0) + Coenzyme A
DG(i-19:0/21:0/0:0) + Pentadecanoyl-CoA => TG(i-19:0/21:0/15:0) + Coenzyme A
DG(i-19:0/21:0/0:0) + Palmityl-CoA => TG(i-19:0/21:0/16:0) + Coenzyme A
DG(i-19:0/21:0/0:0) + Heptadecanoyl-CoA => TG(i-19:0/21:0/17:0) + Coenzyme A
DG(i-19:0/21:0/0:0) + Stearoyl-CoA => TG(i-19:0/21:0/18:0) + Coenzyme A
DG(i-19:0/21:0/0:0) + Nonadecanoyl-CoA => TG(i-19:0/21:0/19:0) + Coenzyme A
DG(i-19:0/21:0/0:0) + Eicosanoyl-CoA => TG(i-19:0/21:0/20:0) + Coenzyme A
DG(i-19:0/21:0/0:0) + Heneicosanoyl-CoA => TG(i-19:0/21:0/21:0) + Coenzyme A
DG(i-19:0/21:0/0:0) + Docosanoyl-CoA => TG(i-19:0/21:0/22:0) + Coenzyme A
DG(i-19:0/21:0/0:0) + Octanoyl-CoA => TG(i-19:0/21:0/8:0) + Coenzyme A
DG(i-19:0/21:0/0:0) + Anteisotridecanoyl-CoA => TG(i-19:0/21:0/a-13:0) + Coenzyme A
DG(i-19:0/21:0/0:0) + Anteisopentadecanoyl-CoA => TG(i-19:0/21:0/a-15:0) + Coenzyme A
DG(i-19:0/21:0/0:0) + Anteisoheptadecanoyl-CoA => TG(i-19:0/21:0/a-17:0) + Coenzyme A
DG(i-19:0/21:0/0:0) + Anteisoheneicosanoyl-CoA => TG(i-19:0/21:0/a-21:0) + Coenzyme A
DG(i-19:0/21:0/0:0) + Anteisopentacosanoyl-CoA => TG(i-19:0/21:0/a-25:0) + Coenzyme A
DG(i-19:0/21:0/0:0) + Isododecanoyl-CoA => TG(i-19:0/21:0/i-12:0) + Coenzyme A
DG(i-19:0/21:0/0:0) + Isotridecanoyl-CoA => TG(i-19:0/21:0/i-13:0) + Coenzyme A
DG(i-19:0/21:0/0:0) + Isotetradecanoyl-CoA => TG(i-19:0/21:0/i-14:0) + Coenzyme A
DG(i-19:0/21:0/0:0) + Isopentadecanoyl-CoA => TG(i-19:0/21:0/i-15:0) + Coenzyme A
DG(i-19:0/21:0/0:0) + Isohexadecanoyl-CoA => TG(i-19:0/21:0/i-16:0) + Coenzyme A
DG(i-19:0/21:0/0:0) + Isoheptadecanoyl-CoA => TG(i-19:0/21:0/i-17:0) + Coenzyme A
DG(i-19:0/21:0/0:0) + Isooctadecanoyl-CoA => TG(i-19:0/21:0/i-18:0) + Coenzyme A
DG(i-19:0/21:0/0:0) + Isoeicosanoyl-CoA => TG(i-19:0/21:0/i-20:0) + Coenzyme A
DG(i-19:0/21:0/0:0) + Isoheneicosanoyl-CoA => TG(i-19:0/21:0/i-21:0) + Coenzyme A
DG(i-19:0/21:0/0:0) + Isodocosanoyl-CoA => TG(i-19:0/21:0/i-22:0) + Coenzyme A
DG(i-19:0/21:0/0:0) + Isotetracosanoyl-CoA => TG(i-19:0/21:0/i-24:0) + Coenzyme A
DG(i-19:0/22:0/0:0) + Decanoyl-CoA => TG(i-19:0/22:0/10:0) + Coenzyme A
DG(i-19:0/22:0/0:0) + Lauroyl-CoA => TG(i-19:0/22:0/12:0) + Coenzyme A
DG(i-19:0/22:0/0:0) + Tridecanoyl-CoA => TG(i-19:0/22:0/13:0) + Coenzyme A
DG(i-19:0/22:0/0:0) + Tetradecanoyl-CoA  => TG(i-19:0/22:0/14:0) + Coenzyme A
DG(i-19:0/22:0/0:0) + Pentadecanoyl-CoA => TG(i-19:0/22:0/15:0) + Coenzyme A
DG(i-19:0/22:0/0:0) + Palmityl-CoA => TG(i-19:0/22:0/16:0) + Coenzyme A
DG(i-19:0/22:0/0:0) + Heptadecanoyl-CoA => TG(i-19:0/22:0/17:0) + Coenzyme A
DG(i-19:0/22:0/0:0) + Stearoyl-CoA => TG(i-19:0/22:0/18:0) + Coenzyme A
DG(i-19:0/22:0/0:0) + Nonadecanoyl-CoA => TG(i-19:0/22:0/19:0) + Coenzyme A
DG(i-19:0/22:0/0:0) + Eicosanoyl-CoA => TG(i-19:0/22:0/20:0) + Coenzyme A
DG(i-19:0/22:0/0:0) + Heneicosanoyl-CoA => TG(i-19:0/22:0/21:0) + Coenzyme A
DG(i-19:0/22:0/0:0) + Docosanoyl-CoA => TG(i-19:0/22:0/22:0) + Coenzyme A
DG(i-19:0/22:0/0:0) + Octanoyl-CoA => TG(i-19:0/22:0/8:0) + Coenzyme A
DG(i-19:0/22:0/0:0) + Anteisotridecanoyl-CoA => TG(i-19:0/22:0/a-13:0) + Coenzyme A
DG(i-19:0/22:0/0:0) + Anteisopentadecanoyl-CoA => TG(i-19:0/22:0/a-15:0) + Coenzyme A
DG(i-19:0/22:0/0:0) + Anteisoheptadecanoyl-CoA => TG(i-19:0/22:0/a-17:0) + Coenzyme A
DG(i-19:0/22:0/0:0) + Anteisoheneicosanoyl-CoA => TG(i-19:0/22:0/a-21:0) + Coenzyme A
DG(i-19:0/22:0/0:0) + Anteisopentacosanoyl-CoA => TG(i-19:0/22:0/a-25:0) + Coenzyme A
DG(i-19:0/22:0/0:0) + Isododecanoyl-CoA => TG(i-19:0/22:0/i-12:0) + Coenzyme A
DG(i-19:0/22:0/0:0) + Isotridecanoyl-CoA => TG(i-19:0/22:0/i-13:0) + Coenzyme A
DG(i-19:0/22:0/0:0) + Isotetradecanoyl-CoA => TG(i-19:0/22:0/i-14:0) + Coenzyme A
DG(i-19:0/22:0/0:0) + Isopentadecanoyl-CoA => TG(i-19:0/22:0/i-15:0) + Coenzyme A
DG(i-19:0/22:0/0:0) + Isohexadecanoyl-CoA => TG(i-19:0/22:0/i-16:0) + Coenzyme A
DG(i-19:0/22:0/0:0) + Isoheptadecanoyl-CoA => TG(i-19:0/22:0/i-17:0) + Coenzyme A
DG(i-19:0/22:0/0:0) + Isooctadecanoyl-CoA => TG(i-19:0/22:0/i-18:0) + Coenzyme A
DG(i-19:0/22:0/0:0) + Isoeicosanoyl-CoA => TG(i-19:0/22:0/i-20:0) + Coenzyme A
DG(i-19:0/22:0/0:0) + Isoheneicosanoyl-CoA => TG(i-19:0/22:0/i-21:0) + Coenzyme A
DG(i-19:0/22:0/0:0) + Isodocosanoyl-CoA => TG(i-19:0/22:0/i-22:0) + Coenzyme A
DG(i-19:0/22:0/0:0) + Isotetracosanoyl-CoA => TG(i-19:0/22:0/i-24:0) + Coenzyme A
DG(i-19:0/a-21:0/0:0) + Decanoyl-CoA => TG(i-19:0/a-21:0/10:0) + Coenzyme A
DG(i-19:0/a-21:0/0:0) + Lauroyl-CoA => TG(i-19:0/a-21:0/12:0) + Coenzyme A
DG(i-19:0/a-21:0/0:0) + Tridecanoyl-CoA => TG(i-19:0/a-21:0/13:0) + Coenzyme A
DG(i-19:0/a-21:0/0:0) + Tetradecanoyl-CoA  => TG(i-19:0/a-21:0/14:0) + Coenzyme A
DG(i-19:0/a-21:0/0:0) + Pentadecanoyl-CoA => TG(i-19:0/a-21:0/15:0) + Coenzyme A
DG(i-19:0/a-21:0/0:0) + Palmityl-CoA => TG(i-19:0/a-21:0/16:0) + Coenzyme A
DG(i-19:0/a-21:0/0:0) + Heptadecanoyl-CoA => TG(i-19:0/a-21:0/17:0) + Coenzyme A
DG(i-19:0/a-21:0/0:0) + Stearoyl-CoA => TG(i-19:0/a-21:0/18:0) + Coenzyme A
DG(i-19:0/a-21:0/0:0) + Nonadecanoyl-CoA => TG(i-19:0/a-21:0/19:0) + Coenzyme A
DG(i-19:0/a-21:0/0:0) + Eicosanoyl-CoA => TG(i-19:0/a-21:0/20:0) + Coenzyme A
DG(i-19:0/a-21:0/0:0) + Heneicosanoyl-CoA => TG(i-19:0/a-21:0/21:0) + Coenzyme A
DG(i-19:0/a-21:0/0:0) + Docosanoyl-CoA => TG(i-19:0/a-21:0/22:0) + Coenzyme A
DG(i-19:0/a-21:0/0:0) + Octanoyl-CoA => TG(i-19:0/a-21:0/8:0) + Coenzyme A
DG(i-19:0/a-21:0/0:0) + Anteisotridecanoyl-CoA => TG(i-19:0/a-21:0/a-13:0) + Coenzyme A
DG(i-19:0/a-21:0/0:0) + Anteisopentadecanoyl-CoA => TG(i-19:0/a-21:0/a-15:0) + Coenzyme A
DG(i-19:0/a-21:0/0:0) + Anteisoheptadecanoyl-CoA => TG(i-19:0/a-21:0/a-17:0) + Coenzyme A
DG(i-19:0/a-21:0/0:0) + Anteisoheneicosanoyl-CoA => TG(i-19:0/a-21:0/a-21:0) + Coenzyme A
DG(i-19:0/a-21:0/0:0) + Anteisopentacosanoyl-CoA => TG(i-19:0/a-21:0/a-25:0) + Coenzyme A
DG(i-19:0/a-21:0/0:0) + Isododecanoyl-CoA => TG(i-19:0/a-21:0/i-12:0) + Coenzyme A
DG(i-19:0/a-21:0/0:0) + Isotridecanoyl-CoA => TG(i-19:0/a-21:0/i-13:0) + Coenzyme A
DG(i-19:0/a-21:0/0:0) + Isotetradecanoyl-CoA => TG(i-19:0/a-21:0/i-14:0) + Coenzyme A
DG(i-19:0/a-21:0/0:0) + Isopentadecanoyl-CoA => TG(i-19:0/a-21:0/i-15:0) + Coenzyme A
DG(i-19:0/a-21:0/0:0) + Isohexadecanoyl-CoA => TG(i-19:0/a-21:0/i-16:0) + Coenzyme A
DG(i-19:0/a-21:0/0:0) + Isoheptadecanoyl-CoA => TG(i-19:0/a-21:0/i-17:0) + Coenzyme A
DG(i-19:0/a-21:0/0:0) + Isooctadecanoyl-CoA => TG(i-19:0/a-21:0/i-18:0) + Coenzyme A
DG(i-19:0/a-21:0/0:0) + Isoeicosanoyl-CoA => TG(i-19:0/a-21:0/i-20:0) + Coenzyme A
DG(i-19:0/a-21:0/0:0) + Isoheneicosanoyl-CoA => TG(i-19:0/a-21:0/i-21:0) + Coenzyme A
DG(i-19:0/a-21:0/0:0) + Isodocosanoyl-CoA => TG(i-19:0/a-21:0/i-22:0) + Coenzyme A
DG(i-19:0/a-21:0/0:0) + Isotetracosanoyl-CoA => TG(i-19:0/a-21:0/i-24:0) + Coenzyme A
DG(i-19:0/a-25:0/0:0) + Decanoyl-CoA => TG(i-19:0/a-25:0/10:0) + Coenzyme A
DG(i-19:0/a-25:0/0:0) + Lauroyl-CoA => TG(i-19:0/a-25:0/12:0) + Coenzyme A
DG(i-19:0/a-25:0/0:0) + Tridecanoyl-CoA => TG(i-19:0/a-25:0/13:0) + Coenzyme A
DG(i-19:0/a-25:0/0:0) + Tetradecanoyl-CoA  => TG(i-19:0/a-25:0/14:0) + Coenzyme A
DG(i-19:0/a-25:0/0:0) + Pentadecanoyl-CoA => TG(i-19:0/a-25:0/15:0) + Coenzyme A
DG(i-19:0/a-25:0/0:0) + Palmityl-CoA => TG(i-19:0/a-25:0/16:0) + Coenzyme A
DG(i-19:0/a-25:0/0:0) + Heptadecanoyl-CoA => TG(i-19:0/a-25:0/17:0) + Coenzyme A
DG(i-19:0/a-25:0/0:0) + Stearoyl-CoA => TG(i-19:0/a-25:0/18:0) + Coenzyme A
DG(i-19:0/a-25:0/0:0) + Nonadecanoyl-CoA => TG(i-19:0/a-25:0/19:0) + Coenzyme A
DG(i-19:0/a-25:0/0:0) + Eicosanoyl-CoA => TG(i-19:0/a-25:0/20:0) + Coenzyme A
DG(i-19:0/a-25:0/0:0) + Heneicosanoyl-CoA => TG(i-19:0/a-25:0/21:0) + Coenzyme A
DG(i-19:0/a-25:0/0:0) + Docosanoyl-CoA => TG(i-19:0/a-25:0/22:0) + Coenzyme A
DG(i-19:0/a-25:0/0:0) + Octanoyl-CoA => TG(i-19:0/a-25:0/8:0) + Coenzyme A
DG(i-19:0/a-25:0/0:0) + Anteisotridecanoyl-CoA => TG(i-19:0/a-25:0/a-13:0) + Coenzyme A
DG(i-19:0/a-25:0/0:0) + Anteisopentadecanoyl-CoA => TG(i-19:0/a-25:0/a-15:0) + Coenzyme A
DG(i-19:0/a-25:0/0:0) + Anteisoheptadecanoyl-CoA => TG(i-19:0/a-25:0/a-17:0) + Coenzyme A
DG(i-19:0/a-25:0/0:0) + Anteisoheneicosanoyl-CoA => TG(i-19:0/a-25:0/a-21:0) + Coenzyme A
DG(i-19:0/a-25:0/0:0) + Anteisopentacosanoyl-CoA => TG(i-19:0/a-25:0/a-25:0) + Coenzyme A
DG(i-19:0/a-25:0/0:0) + Isododecanoyl-CoA => TG(i-19:0/a-25:0/i-12:0) + Coenzyme A
DG(i-19:0/a-25:0/0:0) + Isotridecanoyl-CoA => TG(i-19:0/a-25:0/i-13:0) + Coenzyme A
DG(i-19:0/a-25:0/0:0) + Isotetradecanoyl-CoA => TG(i-19:0/a-25:0/i-14:0) + Coenzyme A
DG(i-19:0/a-25:0/0:0) + Isopentadecanoyl-CoA => TG(i-19:0/a-25:0/i-15:0) + Coenzyme A
DG(i-19:0/a-25:0/0:0) + Isohexadecanoyl-CoA => TG(i-19:0/a-25:0/i-16:0) + Coenzyme A
DG(i-19:0/a-25:0/0:0) + Isoheptadecanoyl-CoA => TG(i-19:0/a-25:0/i-17:0) + Coenzyme A
DG(i-19:0/a-25:0/0:0) + Isooctadecanoyl-CoA => TG(i-19:0/a-25:0/i-18:0) + Coenzyme A
DG(i-19:0/a-25:0/0:0) + Isoeicosanoyl-CoA => TG(i-19:0/a-25:0/i-20:0) + Coenzyme A
DG(i-19:0/a-25:0/0:0) + Isoheneicosanoyl-CoA => TG(i-19:0/a-25:0/i-21:0) + Coenzyme A
DG(i-19:0/a-25:0/0:0) + Isodocosanoyl-CoA => TG(i-19:0/a-25:0/i-22:0) + Coenzyme A
DG(i-19:0/a-25:0/0:0) + Isotetracosanoyl-CoA => TG(i-19:0/a-25:0/i-24:0) + Coenzyme A
DG(i-19:0/i-19:0/0:0) + Heneicosanoyl-CoA => TG(i-19:0/i-19:0/21:0) + Coenzyme A
DG(i-19:0/i-19:0/0:0) + Docosanoyl-CoA => TG(i-19:0/i-19:0/22:0) + Coenzyme A
DG(i-19:0/i-19:0/0:0) + Anteisoheneicosanoyl-CoA => TG(i-19:0/i-19:0/a-21:0) + Coenzyme A
DG(i-19:0/i-19:0/0:0) + Anteisopentacosanoyl-CoA => TG(i-19:0/i-19:0/a-25:0) + Coenzyme A
DG(i-19:0/i-19:0/0:0) + Isoeicosanoyl-CoA => TG(i-19:0/i-19:0/i-20:0) + Coenzyme A
DG(i-19:0/i-19:0/0:0) + Isoheneicosanoyl-CoA => TG(i-19:0/i-19:0/i-21:0) + Coenzyme A
DG(i-19:0/i-19:0/0:0) + Isodocosanoyl-CoA => TG(i-19:0/i-19:0/i-22:0) + Coenzyme A
DG(i-19:0/i-19:0/0:0) + Isotetracosanoyl-CoA => TG(i-19:0/i-19:0/i-24:0) + Coenzyme A
DG(i-19:0/i-20:0/0:0) + Eicosanoyl-CoA => TG(i-19:0/i-20:0/20:0) + Coenzyme A
DG(i-19:0/i-20:0/0:0) + Heneicosanoyl-CoA => TG(i-19:0/i-20:0/21:0) + Coenzyme A
DG(i-19:0/i-20:0/0:0) + Docosanoyl-CoA => TG(i-19:0/i-20:0/22:0) + Coenzyme A
DG(i-19:0/i-20:0/0:0) + Anteisoheneicosanoyl-CoA => TG(i-19:0/i-20:0/a-21:0) + Coenzyme A
DG(i-19:0/i-20:0/0:0) + Anteisopentacosanoyl-CoA => TG(i-19:0/i-20:0/a-25:0) + Coenzyme A
DG(i-19:0/i-20:0/0:0) + Isoeicosanoyl-CoA => TG(i-19:0/i-20:0/i-20:0) + Coenzyme A
DG(i-19:0/i-20:0/0:0) + Isoheneicosanoyl-CoA => TG(i-19:0/i-20:0/i-21:0) + Coenzyme A
DG(i-19:0/i-20:0/0:0) + Isodocosanoyl-CoA => TG(i-19:0/i-20:0/i-22:0) + Coenzyme A
DG(i-19:0/i-20:0/0:0) + Isotetracosanoyl-CoA => TG(i-19:0/i-20:0/i-24:0) + Coenzyme A
DG(i-19:0/i-21:0/0:0) + Decanoyl-CoA => TG(i-19:0/i-21:0/10:0) + Coenzyme A
DG(i-19:0/i-21:0/0:0) + Lauroyl-CoA => TG(i-19:0/i-21:0/12:0) + Coenzyme A
DG(i-19:0/i-21:0/0:0) + Tridecanoyl-CoA => TG(i-19:0/i-21:0/13:0) + Coenzyme A
DG(i-19:0/i-21:0/0:0) + Tetradecanoyl-CoA  => TG(i-19:0/i-21:0/14:0) + Coenzyme A
DG(i-19:0/i-21:0/0:0) + Pentadecanoyl-CoA => TG(i-19:0/i-21:0/15:0) + Coenzyme A
DG(i-19:0/i-21:0/0:0) + Palmityl-CoA => TG(i-19:0/i-21:0/16:0) + Coenzyme A
DG(i-19:0/i-21:0/0:0) + Heptadecanoyl-CoA => TG(i-19:0/i-21:0/17:0) + Coenzyme A
DG(i-19:0/i-21:0/0:0) + Stearoyl-CoA => TG(i-19:0/i-21:0/18:0) + Coenzyme A
DG(i-19:0/i-21:0/0:0) + Nonadecanoyl-CoA => TG(i-19:0/i-21:0/19:0) + Coenzyme A
DG(i-19:0/i-21:0/0:0) + Eicosanoyl-CoA => TG(i-19:0/i-21:0/20:0) + Coenzyme A
DG(i-19:0/i-21:0/0:0) + Heneicosanoyl-CoA => TG(i-19:0/i-21:0/21:0) + Coenzyme A
DG(i-19:0/i-21:0/0:0) + Docosanoyl-CoA => TG(i-19:0/i-21:0/22:0) + Coenzyme A
DG(i-19:0/i-21:0/0:0) + Octanoyl-CoA => TG(i-19:0/i-21:0/8:0) + Coenzyme A
DG(i-19:0/i-21:0/0:0) + Anteisotridecanoyl-CoA => TG(i-19:0/i-21:0/a-13:0) + Coenzyme A
DG(i-19:0/i-21:0/0:0) + Anteisopentadecanoyl-CoA => TG(i-19:0/i-21:0/a-15:0) + Coenzyme A
DG(i-19:0/i-21:0/0:0) + Anteisoheptadecanoyl-CoA => TG(i-19:0/i-21:0/a-17:0) + Coenzyme A
DG(i-19:0/i-21:0/0:0) + Anteisoheneicosanoyl-CoA => TG(i-19:0/i-21:0/a-21:0) + Coenzyme A
DG(i-19:0/i-21:0/0:0) + Anteisopentacosanoyl-CoA => TG(i-19:0/i-21:0/a-25:0) + Coenzyme A
DG(i-19:0/i-21:0/0:0) + Isododecanoyl-CoA => TG(i-19:0/i-21:0/i-12:0) + Coenzyme A
DG(i-19:0/i-21:0/0:0) + Isotridecanoyl-CoA => TG(i-19:0/i-21:0/i-13:0) + Coenzyme A
DG(i-19:0/i-21:0/0:0) + Isotetradecanoyl-CoA => TG(i-19:0/i-21:0/i-14:0) + Coenzyme A
DG(i-19:0/i-21:0/0:0) + Isopentadecanoyl-CoA => TG(i-19:0/i-21:0/i-15:0) + Coenzyme A
DG(i-19:0/i-21:0/0:0) + Isohexadecanoyl-CoA => TG(i-19:0/i-21:0/i-16:0) + Coenzyme A
DG(i-19:0/i-21:0/0:0) + Isoheptadecanoyl-CoA => TG(i-19:0/i-21:0/i-17:0) + Coenzyme A
DG(i-19:0/i-21:0/0:0) + Isooctadecanoyl-CoA => TG(i-19:0/i-21:0/i-18:0) + Coenzyme A
DG(i-19:0/i-21:0/0:0) + Isoeicosanoyl-CoA => TG(i-19:0/i-21:0/i-20:0) + Coenzyme A
DG(i-19:0/i-21:0/0:0) + Isoheneicosanoyl-CoA => TG(i-19:0/i-21:0/i-21:0) + Coenzyme A
DG(i-19:0/i-21:0/0:0) + Isodocosanoyl-CoA => TG(i-19:0/i-21:0/i-22:0) + Coenzyme A
DG(i-19:0/i-21:0/0:0) + Isotetracosanoyl-CoA => TG(i-19:0/i-21:0/i-24:0) + Coenzyme A
DG(i-19:0/i-22:0/0:0) + Decanoyl-CoA => TG(i-19:0/i-22:0/10:0) + Coenzyme A
DG(i-19:0/i-22:0/0:0) + Lauroyl-CoA => TG(i-19:0/i-22:0/12:0) + Coenzyme A
DG(i-19:0/i-22:0/0:0) + Tridecanoyl-CoA => TG(i-19:0/i-22:0/13:0) + Coenzyme A
DG(i-19:0/i-22:0/0:0) + Tetradecanoyl-CoA  => TG(i-19:0/i-22:0/14:0) + Coenzyme A
DG(i-19:0/i-22:0/0:0) + Pentadecanoyl-CoA => TG(i-19:0/i-22:0/15:0) + Coenzyme A
DG(i-19:0/i-22:0/0:0) + Palmityl-CoA => TG(i-19:0/i-22:0/16:0) + Coenzyme A
DG(i-19:0/i-22:0/0:0) + Heptadecanoyl-CoA => TG(i-19:0/i-22:0/17:0) + Coenzyme A
DG(i-19:0/i-22:0/0:0) + Stearoyl-CoA => TG(i-19:0/i-22:0/18:0) + Coenzyme A
DG(i-19:0/i-22:0/0:0) + Nonadecanoyl-CoA => TG(i-19:0/i-22:0/19:0) + Coenzyme A
DG(i-19:0/i-22:0/0:0) + Eicosanoyl-CoA => TG(i-19:0/i-22:0/20:0) + Coenzyme A
DG(i-19:0/i-22:0/0:0) + Heneicosanoyl-CoA => TG(i-19:0/i-22:0/21:0) + Coenzyme A
DG(i-19:0/i-22:0/0:0) + Docosanoyl-CoA => TG(i-19:0/i-22:0/22:0) + Coenzyme A
DG(i-19:0/i-22:0/0:0) + Octanoyl-CoA => TG(i-19:0/i-22:0/8:0) + Coenzyme A
DG(i-19:0/i-22:0/0:0) + Anteisotridecanoyl-CoA => TG(i-19:0/i-22:0/a-13:0) + Coenzyme A
DG(i-19:0/i-22:0/0:0) + Anteisopentadecanoyl-CoA => TG(i-19:0/i-22:0/a-15:0) + Coenzyme A
DG(i-19:0/i-22:0/0:0) + Anteisoheptadecanoyl-CoA => TG(i-19:0/i-22:0/a-17:0) + Coenzyme A
DG(i-19:0/i-22:0/0:0) + Anteisoheneicosanoyl-CoA => TG(i-19:0/i-22:0/a-21:0) + Coenzyme A
DG(i-19:0/i-22:0/0:0) + Anteisopentacosanoyl-CoA => TG(i-19:0/i-22:0/a-25:0) + Coenzyme A
DG(i-19:0/i-22:0/0:0) + Isododecanoyl-CoA => TG(i-19:0/i-22:0/i-12:0) + Coenzyme A
DG(i-19:0/i-22:0/0:0) + Isotridecanoyl-CoA => TG(i-19:0/i-22:0/i-13:0) + Coenzyme A
DG(i-19:0/i-22:0/0:0) + Isotetradecanoyl-CoA => TG(i-19:0/i-22:0/i-14:0) + Coenzyme A
DG(i-19:0/i-22:0/0:0) + Isopentadecanoyl-CoA => TG(i-19:0/i-22:0/i-15:0) + Coenzyme A
DG(i-19:0/i-22:0/0:0) + Isohexadecanoyl-CoA => TG(i-19:0/i-22:0/i-16:0) + Coenzyme A
DG(i-19:0/i-22:0/0:0) + Isoheptadecanoyl-CoA => TG(i-19:0/i-22:0/i-17:0) + Coenzyme A
DG(i-19:0/i-22:0/0:0) + Isooctadecanoyl-CoA => TG(i-19:0/i-22:0/i-18:0) + Coenzyme A
DG(i-19:0/i-22:0/0:0) + Isoeicosanoyl-CoA => TG(i-19:0/i-22:0/i-20:0) + Coenzyme A
DG(i-19:0/i-22:0/0:0) + Isoheneicosanoyl-CoA => TG(i-19:0/i-22:0/i-21:0) + Coenzyme A
DG(i-19:0/i-22:0/0:0) + Isodocosanoyl-CoA => TG(i-19:0/i-22:0/i-22:0) + Coenzyme A
DG(i-19:0/i-22:0/0:0) + Isotetracosanoyl-CoA => TG(i-19:0/i-22:0/i-24:0) + Coenzyme A
DG(i-19:0/i-24:0/0:0) + Decanoyl-CoA => TG(i-19:0/i-24:0/10:0) + Coenzyme A